Prokaryote_Universal (emmamglass/reconstructor): petroselinate biosynthesis
Organism: an organism or community that the file does not name
7 reactions.
The model file names no subsystems; reactions are grouped by the subsystem or pathway that their identifiers have in BiGG, VMH, KEGG or MetaCyc, so a group may be only a fragment of its pathway.

- H2O + Petroselinoyl-ACPs ⇌ 2 H+ + Petroselinic acid + ACP in the cytosol. RXN-9551 (EC 3.1.2.14), no gene assigned.
- 2 H+ + Malonyl-acyl-carrierprotein- + Delta4-hexadecenoyl-ACPs ⇌ CO2 + ACP + 3-oxo-petroselinoyl-ACPs in the cytosol. RXN-8391, no gene assigned.
- 2 H+ + Malonyl-acyl-carrierprotein- + Delta4-hexadecenoyl-ACPs ⇌ CO2 + ACP + 3-oxo-petroselinoyl-ACPs in the cytosol. RXN-8391, no gene assigned.
- NADP + R-3-hydroxypetroselinoyl-ACPs ⇌ NADPH + 3-oxo-petroselinoyl-ACPs in the cytosol. 3-oxo-petroslinoyl-[acyl-carrier protein] reductase (EC 1.1.1.100), no gene assigned.
- 2 H+ + R-3-hydroxypetroselinoyl-ACPs ⇌ H2O + Petrosel-2-enoyl-ACPs in the cytosol. 3-hydroxypetroselinoyl-[acyl-carrier protein] dehydratase (EC 4.2.1.-), no gene assigned.
- NADP + Petroselinoyl-ACPs ⇌ NADPH + H+ + Petrosel-2-enoyl-ACPs in the cytosol. Petrosel-2-enoyl acyl-carrier-protein reductase (EC 1.3.1.-), no gene assigned.
- O2 + H+ + Palmitoyl-ACP + 2 Reduced-ferredoxins ⇌ 2 H2O + Delta4-hexadecenoyl-ACPs + 2 Oxidized-ferredoxins in the cytosol. rxn46872_c, no gene assigned.